A KEGG organism pathway
Organism: Citrus sinensis (Valencia orange) (Eukaryotes > Plants > Eudicots > Rue family) (part 5 of 6)
Projected from a reference pathway through KEGG orthologs, so not all of it need apply to this organism.

Further reactions:
  Phosphatidylcholine <=> Phosphatidate. Phosphatidylcholine + H2O <=> Phosphatidate + Choline (R01310, EC 3.1.4.4). Catalysed by phospholipase D1/2: 102578017, 102578045, 102606741, 102614125, 102615105, 102618083, 102619040, 102621799, 102622948, 102626649; phospholipase D3/4: 102629400.
  Phosphatidate <=> 1-Acyl-sn-glycerol 3-phosphate. Phosphatidate + CoA <=> 1-Acyl-sn-glycerol 3-phosphate + Acyl-CoA (R02241, EC 2.3.1.51). Catalysed by 1-acyl-sn-glycerol-3-phosphate acyltransferase: 102610157; lysocardiolipin and lysophospholipid acyltransferase: 102619627, 102620434; lysophospholipid acyltransferase: 102611681; lysophosphatidic acid acyltransferase / lysophosphatidylinositol acyltransferase: 102623515, 102625993; TAG lipase / steryl ester hydrolase / phospholipase A2 / LPA acyltransferase: 102609626.
  Phosphatidylcholine <=> 1,2-Diacyl-sn-glycerol. Phosphatidylcholine + H2O <=> 1,2-Diacyl-sn-glycerol + Choline phosphate (R01312, EC 3.1.4.3). Catalysed by phospholipase C: 102608487, 102613480, 102613775, 102616532, 102618497.
  1,2-Diacyl-sn-glycerol <=> Phosphatidate. ATP + 1,2-Diacyl-sn-glycerol <=> ADP + Phosphatidate (R02240, EC 2.7.1.107). Catalysed by diacylglycerol kinase (ATP): 102609156, 102615805, 102618604, 102620385, 102622184.
  Links 1,2-Diacyl-sn-glycerol and Triacylglycerol. Phospholipid + 1,2-Diacyl-sn-glycerol <=> Lysophospholipid + Triacylglycerol (R05333, EC 2.3.1.158). Catalysed by phospholipid:diacylglycerol acyltransferase: 102608065, 102609133, 102609799.
  Links Triacylglycerol and 1,2-Diacyl-sn-glycerol. Triacylglycerol + CoA <=> 1,2-Diacyl-sn-glycerol + Acyl-CoA (R02251, EC 2.3.1.20). Catalysed by diacylglycerol O-acyltransferase 1: 102619099; diacylglycerol O-acyltransferase 2, plant: 102607304; diacylglycerol O-acyltransferase 3, plant: 102608854, 102628019; diacylglycerol/phytol O-acyltransferase: 102611338, 102612318, 102613124, 102621939.
  Links 1,2-Diacyl-sn-glycerol and Sulfoquinovosyldiacylglycerol. UDP-6-sulfoquinovose + 1,2-Diacyl-sn-glycerol <=> Sulfoquinovosyldiacylglycerol + UDP (R06867). Catalysed by sulfoquinovosyltransferase: 102615235.
  Phosphatidylcholine <=> (9Z,12Z,15Z)-Octadecatrienoic acid. Phosphatidylcholine + H2O <=> 1-Acyl-sn-glycero-3-phosphocholine + (9Z,12Z,15Z)-Octadecatrienoic acid (R07859, EC 3.1.1.4). Catalysed by secretory phospholipase A2: 102578071; TAG lipase / steryl ester hydrolase / phospholipase A2 / LPA acyltransferase: 102609626.
  Phosphatidylcholine <=> (9Z,12Z,15Z)-Octadecatrienoic acid. Phosphatidylcholine + H2O <=> 2-Acyl-sn-glycero-3-phosphocholine + (9Z,12Z,15Z)-Octadecatrienoic acid (R07860, EC 3.1.1.32). Catalysed by phospholipase A1: 102626630, 102626919; phospholipase A1: 102619715, 102625573.
  Phosphatidylethanolamine <=> 1,2-Diacyl-sn-glycerol. Phosphatidylethanolamine + H2O <=> 1,2-Diacyl-sn-glycerol + Ethanolamine phosphate (R02052, EC 3.1.4.3). Catalysed by phospholipase C: 102608487, 102613480, 102613775, 102616532, 102618497.
  Phosphatidyl-N-methylethanolamine <=> Phosphatidyl-N-dimethylethanolamine. S-Adenosyl-L-methionine + Phosphatidyl-N-methylethanolamine <=> S-Adenosyl-L-homocysteine + Phosphatidyl-N-dimethylethanolamine (R03424, EC 2.1.1.71). Catalysed by phosphatidyl-N-methylethanolamine N-methyltransferase: 102616857.
  Phosphatidyl-N-dimethylethanolamine <=> Phosphatidylcholine. S-Adenosyl-L-methionine + Phosphatidyl-N-dimethylethanolamine <=> S-Adenosyl-L-homocysteine + Phosphatidylcholine (R01320, EC 2.1.1.71). Catalysed by phosphatidyl-N-methylethanolamine N-methyltransferase: 102616857.
  Phosphatidylethanolamine <=> 1,2-Diacyl-sn-glycerol. CDP-ethanolamine + 1,2-Diacyl-sn-glycerol <=> CMP + Phosphatidylethanolamine (R02057, EC 2.7.8.1). Catalysed by ethanolaminephosphotransferase: 102609117.
  Phosphatidylserine <=> Phosphatidylethanolamine. Phosphatidylethanolamine + L-Serine <=> Phosphatidylserine + Ethanolamine (R07376, EC 2.7.8.29). Catalysed by phosphatidylserine synthase 2: 102618383.
  ADP <=> ATP. ATP + NDP <=> ADP + Nucleoside triphosphate (R00331, EC 2.7.4.6). Catalysed by nucleoside-diphosphate kinase: 102608035, 102623060, 102626041.
  L-Ornithine <=> L-Glutamate 5-semialdehyde. L-Ornithine + 2-Oxoglutarate <=> L-Glutamate 5-semialdehyde + L-Glutamate (R00667, EC 2.6.1.13). Catalysed by ornithine--oxo-acid transaminase: 102616929.
  L-Glutamate 5-semialdehyde <=> L-Glutamyl 5-phosphate. L-Glutamate 5-semialdehyde + Orthophosphate + NADP+ <=> L-Glutamyl 5-phosphate + NADPH + H+ (R03313, EC 1.2.1.41). Catalysed by delta-1-pyrroline-5-carboxylate synthetase: 102609124, 102619471.
  N-Acetyl-L-glutamate 5-semialdehyde <=> N-Acetyl-L-glutamate 5-phosphate. N-Acetyl-L-glutamate 5-semialdehyde + Orthophosphate + NADP+ <=> N-Acetyl-L-glutamate 5-phosphate + NADPH + H+ (R03443, EC 1.2.1.38). Catalysed by N-acetyl-gamma-glutamyl-phosphate reductase: 102613867.
  L-Ornithine <=> Putrescine. L-Ornithine <=> Putrescine + CO2 (R00670, EC 4.1.1.17). Catalysed by ornithine decarboxylase: 102619784, 102631326.
  N-Methylputrescine <=> 1-Methylpyrrolinium. N-Methylputrescine + Oxygen + H+ <=> 1-Methylpyrrolinium + Hydrogen peroxide + Ammonia (R04027, EC 1.4.3.21). Catalysed by primary-amine oxidase: 102610710, 102611727, 102618241, 102623979, 102624545, 102625302, 102628236.
  S-Adenosylmethioninamine + Putrescine <=> Spermidine. S-Adenosylmethioninamine + Putrescine <=> 5'-Methylthioadenosine + Spermidine (R01920, EC 2.5.1.16). Catalysed by spermidine synthase: 102607262, 102621922, 102628833.
  sn-Glycerol 3-phosphate <=> Glycerone phosphate. sn-Glycerol 3-phosphate + NAD+ <=> Glycerone phosphate + NADH + H+ (R00842, EC 1.1.1.8). Catalysed by glycerol-3-phosphate dehydrogenase (NAD+): 102609998, 102610048, 102614948, 102629248.
  sn-Glycerol 3-phosphate <=> Glycerone phosphate. sn-Glycerol 3-phosphate + FAD <=> Glycerone phosphate + FADH2 (R00848, EC 1.1.5.3). Catalysed by glycerol-3-phosphate dehydrogenase: 102620008.
  sn-Glycerol 3-phosphate <=> 1-Acyl-sn-glycerol 3-phosphate. sn-Glycerol 3-phosphate + Acyl-CoA <=> 1-Acyl-sn-glycerol 3-phosphate + CoA (R00851, EC 2.3.1.15). Catalysed by glycerol-3-phosphate O-acyltransferase 3/4: 102623471; glycerol-3-phosphate acyltransferase: 102614224, 102617099, 102625378, 102625594, 102627382, 102630609, 127901236.
  sn-Glycerol 3-phosphate <=> 2-Acyl-sn-glycerol 3-phosphate. sn-Glycerol 3-phosphate + Acyl-CoA <=> 2-Acyl-sn-glycerol 3-phosphate + CoA (R06872, EC 2.3.1.198). Catalysed by glycerol-3-phosphate acyltransferase: 102614224, 102617099, 102625378, 102625594, 102627382, 102630609, 127901236.
  D-Ribulose 5-phosphate <=> D-Xylulose 5-phosphate (R01529, EC 5.1.3.1). Catalysed by ribulose-phosphate 3-epimerase: 102609480, 102624559.
  4-Hydroxy-3-polyprenylbenzoate <=> 3,4-Dihydroxy-5-polyprenylbenzoate. 4-Hydroxy-3-polyprenylbenzoate + 2 Reduced [2Fe-2S] ferredoxin + Oxygen + 2 H+ <=> 3,4-Dihydroxy-5-polyprenylbenzoate + 2 Oxidized [2Fe-2S] ferredoxin + H2O (R08770, EC 1.14.15.45). Catalysed by 4-hydroxy-3-polyprenylbenzoate 5-hydroxylase / 2-methoxy-6-polyprenylphenol 4-hydroxylase: 102630098.
  3,4-Dihydroxy-5-polyprenylbenzoate <=> 3-Methoxy-4-hydroxy-5-polyprenylbenzoate. 3,4-Dihydroxy-5-polyprenylbenzoate + S-Adenosyl-L-methionine <=> 3-Methoxy-4-hydroxy-5-polyprenylbenzoate + S-Adenosyl-L-homocysteine (R08771, EC 2.1.1.114). Catalysed by polyprenyldihydroxybenzoate methyltransferase / 3-demethylubiquinol 3-O-methyltransferase: 102628803.
  3-Methoxy-4-hydroxy-5-polyprenylbenzoate <=> 2-Polyprenyl-6-methoxyphenol. 3-Methoxy-4-hydroxy-5-polyprenylbenzoate <=> 2-Polyprenyl-6-methoxyphenol + CO2 (R08772, EC 4.1.1.130). Catalysed by 4-hydroxy-3-methoxy-5-polyprenylbenzoate decarboxylase: 102616314.
  2-Polyprenyl-6-methoxyphenol <=> 2-Polyprenyl-6-methoxy-1,4-benzoquinone. 2-Polyprenyl-6-methoxyphenol + Oxygen <=> 2-Polyprenyl-6-methoxy-1,4-benzoquinone + H2O (R08773, EC 1.14.13.-). Catalysed by 4-hydroxy-3-polyprenylbenzoate 5-hydroxylase / 2-methoxy-6-polyprenylphenol 4-hydroxylase: 102630098.
  2-Polyprenyl-6-methoxy-1,4-benzoquinone <=> 2-Polyprenyl-3-methyl-6-methoxy-1,4-benzoquinone. 2-Polyprenyl-6-methoxy-1,4-benzoquinone + S-Adenosyl-L-methionine <=> 2-Polyprenyl-3-methyl-6-methoxy-1,4-benzoquinone + S-Adenosyl-L-homocysteine (R08774). Catalysed by 2-methoxy-6-polyprenyl-1,4-benzoquinol methylase: 102620150.
  2-Polyprenyl-3-methyl-5-hydroxy-6-methoxy-1,4-benzoquinone <=> Ubiquinone. 2-Polyprenyl-3-methyl-5-hydroxy-6-methoxy-1,4-benzoquinone + S-Adenosyl-L-methionine <=> Ubiquinone + S-Adenosyl-L-homocysteine (R08781, EC 2.1.1.64). Catalysed by polyprenyldihydroxybenzoate methyltransferase / 3-demethylubiquinol 3-O-methyltransferase: 102628803.
  Indolylmethylthiohydroximate <=> Indolylmethyl-desulfoglucosinolate. Indolylmethylthiohydroximate + UDP-glucose <=> Indolylmethyl-desulfoglucosinolate + UDP (R08164, EC 2.4.1.195). Catalysed by N-hydroxythioamide S-beta-glucosyltransferase: 102614568, 102630144.
  D-Fructose 6-phosphate <=> D-Fructose 1,6-bisphosphate. ATP + D-Fructose 6-phosphate <=> ADP + D-Fructose 1,6-bisphosphate (R00756, EC 2.7.1.11). Catalysed by 6-phosphofructokinase 1: 102607235, 102616327, 102618905, 102624074, 102625221, 102630185.
  D-Fructose 1,6-bisphosphate <=> Glycerone phosphate + D-Glyceraldehyde 3-phosphate (R01068, EC 4.1.2.13). Catalysed by fructose-bisphosphate aldolase, class I: 102606603, 102610293, 102610883, 102617338.
  D-Glyceraldehyde 3-phosphate <=> Glycerone phosphate (R01015, EC 5.3.1.1). Catalysed by triosephosphate isomerase (TIM): 102617521, 102620111, 102626726.
  D-Glyceraldehyde 3-phosphate <=> 3-Phospho-D-glyceroyl phosphate. D-Glyceraldehyde 3-phosphate + Orthophosphate + NAD+ <=> 3-Phospho-D-glyceroyl phosphate + NADH + H+ (R01061, EC 1.2.1.12). Catalysed by glyceraldehyde 3-phosphate dehydrogenase (phosphorylating): 102578015, 102624117, 102630521.
  D-Glyceraldehyde 3-phosphate + D-Fructose 6-phosphate <=> D-Erythrose 4-phosphate + D-Xylulose 5-phosphate. D-Fructose 6-phosphate + D-Glyceraldehyde 3-phosphate <=> D-Erythrose 4-phosphate + D-Xylulose 5-phosphate (R01067, EC 2.2.1.1). Catalysed by transketolase: 102622121.
  D-Glyceraldehyde 3-phosphate + Sedoheptulose 7-phosphate <=> D-Xylulose 5-phosphate + D-Ribose 5-phosphate. Sedoheptulose 7-phosphate + D-Glyceraldehyde 3-phosphate <=> D-Ribose 5-phosphate + D-Xylulose 5-phosphate (R01641, EC 2.2.1.1). Catalysed by transketolase: 102622121.
  D-Ribose 5-phosphate <=> 5-Phospho-alpha-D-ribose 1-diphosphate. ATP + D-Ribose 5-phosphate <=> AMP + 5-Phospho-alpha-D-ribose 1-diphosphate (R01049, EC 2.7.6.1). Catalysed by ribose-phosphate pyrophosphokinase: 102610613, 102626622.
  D-Ribose 5-phosphate <=> D-Ribulose 5-phosphate (R01056, EC 5.3.1.6). Catalysed by ribose 5-phosphate isomerase A: 102608472, 102627714, 102630826.
  D-Glyceraldehyde 3-phosphate + Sedoheptulose 7-phosphate <=> D-Erythrose 4-phosphate + D-Fructose 6-phosphate. Sedoheptulose 7-phosphate + D-Glyceraldehyde 3-phosphate <=> D-Erythrose 4-phosphate + D-Fructose 6-phosphate (R08575, EC 2.2.1.2). Catalysed by transaldolase: 102621482, 102622193.
  D-Fructose 6-phosphate <=> D-Fructose 1,6-bisphosphate. D-Fructose 1,6-bisphosphate + H2O <=> D-Fructose 6-phosphate + Orthophosphate (R00762, EC 3.1.3.11). Catalysed by fructose-1,6-bisphosphatase I: 102611558, 102626679, 102628345.
  D-Fructose 6-phosphate <=> D-Fructose 1,6-bisphosphate. Diphosphate + D-Fructose 6-phosphate <=> Orthophosphate + D-Fructose 1,6-bisphosphate (R00764, EC 2.7.1.90). Catalysed by diphosphate-dependent phosphofructokinase: 102578047, 102609154, 102612258, 102617821.
  2-Oxoadipate <=> Glutaryl-CoA. 2-Oxoadipate + CoA + NAD+ <=> Glutaryl-CoA + CO2 + NADH + H+ (R01933, EC 1.2.1.-). Catalysed by dihydrolipoyl dehydrogenase: 102624649, 102627107; 2-oxoglutarate dehydrogenase E2 component (dihydrolipoamide succinyltransferase): 102622253, 102630813.
  L-2-Aminoadipate 6-semialdehyde <=> N6-(L-1,3-Dicarboxypropyl)-L-lysine. N6-(L-1,3-Dicarboxypropyl)-L-lysine + NAD+ + H2O <=> L-Glutamate + L-2-Aminoadipate 6-semialdehyde + NADH + H+ (R02313, EC 1.5.1.9). Catalysed by alpha-aminoadipic semialdehyde synthase: 102608315.
  N6-(L-1,3-Dicarboxypropyl)-L-lysine <=> L-Lysine. N6-(L-1,3-Dicarboxypropyl)-L-lysine + NADP+ + H2O <=> L-Lysine + 2-Oxoglutarate + NADPH + H+ (R00716, EC 1.5.1.8). Catalysed by alpha-aminoadipic semialdehyde synthase: 102608315.
  L-2-Aminoadipate <=> L-2-Aminoadipate 6-semialdehyde. L-2-Aminoadipate 6-semialdehyde + NAD+ + H2O <=> L-2-Aminoadipate + NADH + H+ (R03102, EC 1.2.1.31). Catalysed by aldehyde dehydrogenase family 7 member A1: 102620491.
  L-2-Aminoadipate <=> L-2-Aminoadipate 6-semialdehyde. L-2-Aminoadipate 6-semialdehyde + NADP+ + H2O <=> L-2-Aminoadipate + NADPH + H+ (R03103, EC 1.2.1.31). Catalysed by aldehyde dehydrogenase family 7 member A1: 102620491.
  Anthranilate <=> N-Methylanthranilate. S-Adenosyl-L-methionine + Anthranilate <=> S-Adenosyl-L-homocysteine + N-Methylanthranilate (R00984, EC 2.1.1.111). Catalysed by anthranilate N-methyltransferase: 102626454, 102627036.
  N-Methylanthraniloyl-CoA <=> 1,3-Dihydroxy-N-methylacridone. 3 Malonyl-CoA + N-Methylanthraniloyl-CoA <=> 4 CoA + 1,3-Dihydroxy-N-methylacridone + 3 CO2 + H2O (R07250, EC 2.3.1.159). Catalysed by acridone synthase: 102618836, 102619137.
  Indole <=> L-Tryptophan. L-Serine + Indole <=> L-Tryptophan + H2O (R00674, EC 4.2.1.20). Catalysed by tryptophan synthase alpha chain: 102608720, 102608777; tryptophan synthase beta chain: 102613151, 102630901; tryptophan synthase beta chain: 102629591.
  S-Adenosyl-L-methionine <=> S-Adenosylmethioninamine. S-Adenosyl-L-methionine + H+ <=> S-Adenosylmethioninamine + CO2 (R00178, EC 4.1.1.50). Catalysed by S-adenosylmethionine decarboxylase: SAMDC (102578065), 102608436, 102621523, 102625258.
  Gibberellin A9 <=> Gibberellin A51. Gibberellin A9 + 2-Oxoglutarate + Oxygen <=> Gibberellin A51 + Succinate + CO2 (R06337, EC 1.14.11.13). Catalysed by gibberellin 2beta-dioxygenase: 102610164, 102614198, 102614515, 102616701, 102625856, 102627989, 102628050, 102628526, 102630592.
  Gibberellin A51 <=> Gibberellin A51-catabolite (R06343, EC 1.14.11.13). Catalysed by gibberellin 2beta-dioxygenase: 102610164, 102614198, 102614515, 102616701, 102625856, 102627989, 102628050, 102628526, 102630592.
  L-Arginine <=> Urea + L-Ornithine. L-Arginine + H2O <=> L-Ornithine + Urea (R00551, EC 3.5.3.1). Catalysed by arginase: 102618875.
  L-Arginine <=> Agmatine. L-Arginine <=> Agmatine + CO2 (R00566, EC 4.1.1.19). Catalysed by arginine decarboxylase: 102608169.
  Agmatine <=> N-Carbamoylputrescine. Agmatine + H2O <=> N-Carbamoylputrescine + Ammonia (R01416, EC 3.5.3.12). Catalysed by agmatine deiminase: 102610307.
  Isocitrate <=> 2-Oxoglutarate. Isocitrate + NAD+ <=> 2-Oxoglutarate + CO2 + NADH + H+ (R00709, EC 1.1.1.41). Catalysed by isocitrate dehydrogenase (NAD+): 102577933, 102619899, 102626057.
  Isocitrate <=> Oxalosuccinate. Isocitrate + NADP+ <=> Oxalosuccinate + NADPH + H+ (R01899, EC 1.1.1.42). Catalysed by isocitrate dehydrogenase: 102609279, 102618681, 102629733.
  Oxalosuccinate <=> 2-Oxoglutarate. Oxalosuccinate <=> 2-Oxoglutarate + CO2 (R00268, EC 1.1.1.42). Catalysed by isocitrate dehydrogenase: 102609279, 102618681, 102629733.
  (S)-Malate <=> Fumarate. (S)-Malate <=> Fumarate + H2O (R01082, EC 4.2.1.2). Catalysed by fumarate hydratase, class II: 102617393.
  D-Glucose 1-phosphate <=> ADP-glucose. ADP-glucose + H2O <=> AMP + D-Glucose 1-phosphate (R00951, EC 3.6.1.21). Catalysed by ADP-sugar diphosphatase: 102620274.
  D-Glucose 1-phosphate <=> alpha-D-Glucose 6-phosphate (R00959, EC 5.4.2.2). Catalysed by phosphoglucomutase: 102609059, 102623504.
  alpha-D-Glucose 6-phosphate <=> beta-D-Glucose 6-phosphate (R02739, EC 5.1.3.15, 5.3.1.9). Catalysed by glucose-6-phosphate 1-epimerase: 102608177, 102608391, 102615193, 102617753, 102620138, 102624498, 127901140; glucose-6-phosphate isomerase: 102629077, 102630327.
  beta-D-Glucose 6-phosphate <=> D-Glucono-1,5-lactone 6-phosphate. beta-D-Glucose 6-phosphate + NADP+ <=> D-Glucono-1,5-lactone 6-phosphate + NADPH + H+ (R02736, EC 1.1.1.363, 1.1.1.49). Catalysed by glucose-6-phosphate 1-dehydrogenase: 102608770, 102620403, 102624333, 102627370.
  D-Glucono-1,5-lactone 6-phosphate <=> 6-Phospho-D-gluconate. D-Glucono-1,5-lactone 6-phosphate + H2O <=> 6-Phospho-D-gluconate (R02035, EC 3.1.1.31). Catalysed by 6-phosphogluconolactonase: 102611458, 102616907, 102626574.
  6-Phospho-D-gluconate <=> D-Ribulose 5-phosphate. 6-Phospho-D-gluconate + NADP+ <=> D-Ribulose 5-phosphate + CO2 + NADPH + H+ (R01528, EC 1.1.1.44). Catalysed by 6-phosphogluconate dehydrogenase: 102610712, 102611501, 102626400.
  6-Phospho-D-gluconate <=> D-Ribulose 5-phosphate. 6-Phospho-D-gluconate + NAD+ <=> D-Ribulose 5-phosphate + CO2 + NADH + H+ (R10221, EC 1.1.1.343). Catalysed by 6-phosphogluconate dehydrogenase: 102610712, 102611501, 102626400.
  beta-D-Glucose 6-phosphate <=> D-Glucono-1,5-lactone 6-phosphate. beta-D-Glucose 6-phosphate + NAD+ <=> D-Glucono-1,5-lactone 6-phosphate + NADH + H+ (R10907, EC 1.1.1.363). Catalysed by glucose-6-phosphate 1-dehydrogenase: 102608770, 102620403, 102624333, 102627370.
  alpha-D-Glucose 6-phosphate <=> beta-D-Fructose 6-phosphate (R02740, EC 5.3.1.9). Catalysed by glucose-6-phosphate isomerase: 102629077, 102630327.
  alpha-D-Glucose 6-phosphate <=> D-Fructose 6-phosphate (R13199, EC 5.3.1.9). Catalysed by glucose-6-phosphate isomerase: 102629077, 102630327.
  D-Glucose 1-phosphate <=> D-Glucose 6-phosphate (R08639, EC 5.4.2.2). Catalysed by phosphoglucomutase: 102609059, 102623504.
  D-Glucose 6-phosphate <=> D-Glucose. ATP + D-Glucose <=> ADP + D-Glucose 6-phosphate (R00299, EC 2.7.1.1). Catalysed by hexokinase: 102577960, 102607776, 102612701, 102626483, 102626762.
  D-Gluconic acid <=> 6-Phospho-D-gluconate. ATP + D-Gluconic acid <=> ADP + 6-Phospho-D-gluconate (R01737, EC 2.7.1.12). Catalysed by gluconokinase: 102615829.
  D-Glucose 6-phosphate <=> D-Fructose 6-phosphate (R00771, EC 5.3.1.9). Catalysed by glucose-6-phosphate isomerase: 102629077, 102630327.
  D-Glucose 6-phosphate <=> 1D-myo-Inositol 3-phosphate (R07324, EC 5.5.1.4). Catalysed by myo-inositol-1-phosphate synthase: 102629031.
  1D-myo-Inositol 3-phosphate <=> myo-Inositol. 1D-myo-Inositol 3-phosphate + H2O <=> myo-Inositol + Orthophosphate (R01187, EC 3.1.3.25). Catalysed by myo-inositol-1(or 4)-monophosphatase: 102624546; inositol-phosphate phosphatase / L-galactose 1-phosphate phosphatase: 102624075; inositol-phosphate phosphatase / L-galactose 1-phosphate phosphatase / histidinol-phosphatase: 102617016.
  Starch <=> D-Glucose 1-phosphate. Starch + Orthophosphate <=> Amylose + D-Glucose 1-phosphate (R02111, EC 2.4.1.1). Catalysed by glycogen phosphorylase: 102606996, 102625638; 4-alpha-glucanotransferase: 102621691, 102627737.
  Starch <=> Maltose + Dextrin. Starch <=> Dextrin + Maltose (R02112, EC 3.2.1.1, 3.2.1.2). Catalysed by alpha-amylase: 102577968, 102612446, 102625798; beta-amylase: 102577989, 102616084, 102622262, 102623122, 102623304, 102623695, 102626673, 127901035, 127901044.
  Maltodextrin <=> Maltose. Maltodextrin + H2O <=> Maltose (R11262, EC 3.2.1.1, 3.2.1.2). Catalysed by alpha-amylase: 102577968, 102612446, 102625798; beta-amylase: 102577989, 102616084, 102622262, 102623122, 102623304, 102623695, 102626673, 127901035, 127901044.
  alpha,alpha-Trehalose <=> D-Glucose. alpha,alpha-Trehalose + H2O <=> 2 D-Glucose (R00010, EC 3.2.1.28). Catalysed by alpha,alpha-trehalase: 102614800, 102617704, 102619800.
  Naringenin <=> Eriodictyol. Naringenin + [Reduced NADPH---hemoprotein reductase] + Oxygen <=> Eriodictyol + [Oxidized NADPH---hemoprotein reductase] + H2O (R02442, EC 1.14.14.81, 1.14.14.82). Catalysed by flavonoid 3'-monooxygenase: 102620909; flavonoid 3',5'-hydroxylase: 102627616.
  Eriodictyol <=> Taxifolin. Eriodictyol + 2-Oxoglutarate + Oxygen <=> Taxifolin + Succinate + CO2 (R03640, EC 1.14.11.9). Catalysed by naringenin 3-dioxygenase: CitF3H.
  Taxifolin <=> Quercetin. Taxifolin + 2-Oxoglutarate + Oxygen <=> Quercetin + Succinate + CO2 + H2O (R02160, EC 1.14.20.6). Catalysed by flavonol synthase: 102618406, 102626432, 102629970.
  Isoquercitrin <=> Rutin. Isoquercitrin + UDP-L-rhamnose <=> Rutin + UDP (R04900, EC 2.4.1.159). Catalysed by flavonol-3-O-glucoside L-rhamnosyltransferase: 102578019.
  Isoquercitrin <=> Quercetin 3-O-beta-D-glucosyl-(1->2)-beta-D-glucoside. Isoquercitrin + UDP-glucose <=> Quercetin 3-O-beta-D-glucosyl-(1->2)-beta-D-glucoside + UDP (R06812, EC 2.4.1.239). Catalysed by flavonol-3-O-glucoside/galactoside glucosyltransferase: 102622417.
  Quercetin <=> Myricetin. Quercetin + [Reduced NADPH---hemoprotein reductase] + Oxygen <=> Myricetin + [Oxidized NADPH---hemoprotein reductase] + H2O (R10258, EC 1.14.14.81). Catalysed by flavonoid 3',5'-hydroxylase: 102627616.
  Taxifolin <=> Dihydromyricetin. Taxifolin + [Reduced NADPH---hemoprotein reductase] + Oxygen <=> Dihydromyricetin + [Oxidized NADPH---hemoprotein reductase] + H2O (R03639, EC 1.14.14.81). Catalysed by flavonoid 3',5'-hydroxylase: 102627616.
  Dihydromyricetin <=> Myricetin. Dihydromyricetin + 2-Oxoglutarate + Oxygen <=> Myricetin + Succinate + CO2 + H2O (R06539, EC 1.14.20.6). Catalysed by flavonol synthase: 102618406, 102626432, 102629970.
  Eriodictyol <=> Pentahydroxyflavanone. Eriodictyol + [Reduced NADPH---hemoprotein reductase] + Oxygen <=> Pentahydroxyflavanone + [Oxidized NADPH---hemoprotein reductase] + H2O (R04902, EC 1.14.14.81). Catalysed by flavonoid 3',5'-hydroxylase: 102627616.
  Pentahydroxyflavanone <=> Dihydromyricetin. Pentahydroxyflavanone + 2-Oxoglutarate + Oxygen <=> Dihydromyricetin + Succinate + CO2 (R05039, EC 1.14.11.9). Catalysed by naringenin 3-dioxygenase: CitF3H.
  Eriodictyol <=> Luteolin. Eriodictyol + [Reduced NADPH---hemoprotein reductase] + Oxygen <=> Luteolin + [Oxidized NADPH---hemoprotein reductase] + 2 H2O (R12279, EC 1.14.19.76). Catalysed by flavone synthase II: 102607946, 102609972, 102610896, 102611200.
  Apigenin <=> Luteolin. Apigenin + [Reduced NADPH---hemoprotein reductase] + Oxygen <=> Luteolin + [Oxidized NADPH---hemoprotein reductase] + H2O (R06537, EC 1.14.14.81, 1.14.14.82). Catalysed by flavonoid 3'-monooxygenase: 102620909; flavonoid 3',5'-hydroxylase: 102627616.
  Naringenin <=> Apigenin. Naringenin + [Reduced NADPH---hemoprotein reductase] + Oxygen <=> Apigenin + [Oxidized NADPH---hemoprotein reductase] + 2 H2O (R12278, EC 1.14.19.76). Catalysed by flavone synthase II: 102607946, 102609972, 102610896, 102611200.
  Succinate <=> Succinyl-CoA. GTP + Succinate + CoA <=> GDP + Orthophosphate + Succinyl-CoA (R00432, EC 6.2.1.4). Catalysed by succinyl-CoA synthetase alpha subunit: 102611057, 102628853; succinyl-CoA synthetase beta subunit: 102626700.
  Succinate <=> Succinyl-CoA. ITP + Succinate + CoA <=> IDP + Orthophosphate + Succinyl-CoA (R00727, EC 6.2.1.4). Catalysed by succinyl-CoA synthetase alpha subunit: 102611057, 102628853; succinyl-CoA synthetase beta subunit: 102626700.
  Succinate <=> Fumarate. Quinone + Succinate <=> Hydroquinone + Fumarate (R02164, EC 1.3.5.1). Catalysed by succinate dehydrogenase (ubiquinone) flavoprotein subunit: 102623970; succinate dehydrogenase (ubiquinone) iron-sulfur subunit: 102624270, 102626819; succinate dehydrogenase (ubiquinone) subunit 4: sdh4 (36487033).
  O-Phospho-L-homoserine <=> L-Cystathionine. O-Phospho-L-homoserine + L-Cysteine <=> L-Cystathionine + Orthophosphate (R13363, EC 2.5.1.160). Catalysed by plant cystathionine gamma-synthase: 102621879.
  L-Threonine <=> Glycine. L-Threonine <=> Glycine + Acetaldehyde (R00751, EC 4.1.2.48). Catalysed by threonine aldolase: 102610938.
  L-Threonine <=> 2-Oxobutanoate. L-Threonine <=> 2-Oxobutanoate + Ammonia (R00996, EC 4.3.1.19). Catalysed by threonine dehydratase: 102621403.
  Daidzein <=> 2'-Hydroxydaidzein. Daidzein + [Reduced NADPH---hemoprotein reductase] + Oxygen <=> 2'-Hydroxydaidzein + [Oxidized NADPH---hemoprotein reductase] + H2O (R06606, EC 1.14.14.90). Catalysed by isoflavone/4'-methoxyisoflavone 2'-hydroxylase: 102624248.
  Pseudobaptigenin <=> 2',7-Dihydroxy-4',5'-methylenedioxyisoflavone. Pseudobaptigenin + [Reduced NADPH---hemoprotein reductase] + Oxygen <=> 2',7-Dihydroxy-4',5'-methylenedioxyisoflavone + [Oxidized NADPH---hemoprotein reductase] + H2O (R07746, EC 1.14.14.90). Catalysed by isoflavone/4'-methoxyisoflavone 2'-hydroxylase: 102624248.
  Abscisate <=> 8'-Hydroxyabscisate. Abscisate + [Reduced NADPH---hemoprotein reductase] + Oxygen <=> 8'-Hydroxyabscisate + [Oxidized NADPH---hemoprotein reductase] + H2O (R07202, EC 1.14.14.137). Catalysed by (+)-abscisic acid 8'-hydroxylase: 102608755, CYP707A4 (102611561), CYP707A1 (102613470), CYP707A3 (102616423), CYP707A2 (102627021).
  Abscisate <=> Abscisic acid glucose ester. Abscisate + UDP-glucose <=> Abscisic acid glucose ester + UDP (R07575, EC 2.4.1.263). Catalysed by abscisate beta-glucosyltransferase: AOG (102578000).
  dTDP-L-rhamnose <=> dTDP-4-oxo-6-deoxy-D-glucose. dTDP-L-rhamnose + NADP+ <=> dTDP-4-oxo-6-deoxy-D-glucose + NADPH + H+ (R08935, EC 1.1.1.-). Catalysed by 3,5-epimerase/4-reductase: 102628237.
  (6E)-8-Hydroxygeraniol <=> (6E)-8-Oxogeranial. (6E)-8-Hydroxygeraniol + 2 NADP+ <=> (6E)-8-Oxogeranial + 2 NADPH + 2 H+ (R08499, EC 1.1.1.324). Catalysed by 8-hydroxygeraniol dehydrogenase: 102620668.
  Geranyl diphosphate <=> all-trans-Nonaprenyl diphosphate. Geranyl diphosphate + 7 Isopentenyl diphosphate <=> all-trans-Nonaprenyl diphosphate + 7 Diphosphate (R09250, EC 2.5.1.84). Catalysed by all-trans-nonaprenyl-diphosphate synthase: 102612772.
  delta-Carotene <=> epsilon-Carotene (R07840, EC 5.5.1.18). Catalysed by lycopene epsilon-cyclase: 102578059.
  beta-Carotene <=> 9-cis-beta-Carotene (R10282, EC 5.2.1.14). Catalysed by beta-carotene isomerase: 102617968.
  9-cis-beta-Carotene <=> 9-cis-10'-Apo-beta-carotenal. 9-cis-beta-Carotene + Oxygen <=> 9-cis-10'-Apo-beta-carotenal + beta-Ionone (R10557, EC 1.13.11.68). Catalysed by 9-cis-beta-carotene 9',10'-cleaving dioxygenase: 102626434.
  9-cis-10'-Apo-beta-carotenal <=> Carlactone. 9-cis-10'-Apo-beta-carotenal + 2 Oxygen <=> Carlactone + (2E,4E,6E)-7-Hydroxy-4-methylhepta-2,4,6-trienal (R10558, EC 1.13.11.69). Catalysed by carlactone synthase / all-trans-10'-apo-beta-carotenal 13,14-cleaving dioxygenase: 102611969, 102612266.
  Links Echinenone and 3'-Hydroxyechinenone. Echinenone + 2 Reduced ferredoxin + H+ + Oxygen <=> 3'-Hydroxyechinenone + 2 Oxidized ferredoxin + H2O (R07561, EC 1.14.15.24). Catalysed by beta-carotene 3-hydroxylase: chyB, 102617763.
  Links 3'-Hydroxyechinenone and Adonixanthin. 3'-Hydroxyechinenone + 2 Reduced ferredoxin + H+ + Oxygen <=> Adonixanthin + 2 Oxidized ferredoxin + H2O (R07569, EC 1.14.15.24). Catalysed by beta-carotene 3-hydroxylase: chyB, 102617763.
  Echinenone <=> 3-Hydroxyechinenone. Echinenone + 2 Reduced ferredoxin + H+ + Oxygen <=> 3-Hydroxyechinenone + 2 Oxidized ferredoxin + H2O (R07562, EC 1.14.15.24). Catalysed by beta-carotene 3-hydroxylase: chyB, 102617763.
  3-Hydroxyechinenone <=> Adonixanthin. 3-Hydroxyechinenone + 2 Reduced ferredoxin + H+ + Oxygen <=> Adonixanthin + 2 Oxidized ferredoxin + H2O (R07570, EC 1.14.15.24). Catalysed by beta-carotene 3-hydroxylase: chyB, 102617763.
  Violaxanthin <=> Capsorubin (R07320, EC 5.3.99.8). Catalysed by capsanthin/capsorubin synthase: 102625209.
  Antheraxanthin <=> Capsanthin (R07321, EC 5.3.99.8). Catalysed by capsanthin/capsorubin synthase: 102625209.
  Dihydrokaempferol <=> Taxifolin. Dihydrokaempferol + [Reduced NADPH---hemoprotein reductase] + Oxygen <=> Taxifolin + [Oxidized NADPH---hemoprotein reductase] + H2O (R03124, EC 1.14.14.81, 1.14.14.82). Catalysed by flavonoid 3'-monooxygenase: 102620909; flavonoid 3',5'-hydroxylase: 102627616.
  Dihydrokaempferol <=> Kaempferol. Dihydrokaempferol + 2-Oxoglutarate + Oxygen <=> Kaempferol + Succinate + CO2 + H2O (R03126, EC 1.14.20.6). Catalysed by flavonol synthase: 102618406, 102626432, 102629970.
  Kaempferol <=> Quercetin. Kaempferol + [Reduced NADPH---hemoprotein reductase] + Oxygen <=> Quercetin + [Oxidized NADPH---hemoprotein reductase] + H2O (R06538, EC 1.14.14.81, 1.14.14.82). Catalysed by flavonoid 3'-monooxygenase: 102620909; flavonoid 3',5'-hydroxylase: 102627616.
  Kaempferol 3-O-glucoside <=> Kaempferol 3-O-beta-D-glucosyl-(1->2)-beta-D-glucoside. Kaempferol 3-O-glucoside + UDP-glucose <=> Kaempferol 3-O-beta-D-glucosyl-(1->2)-beta-D-glucoside + UDP (R06804, EC 2.4.1.239). Catalysed by flavonol-3-O-glucoside/galactoside glucosyltransferase: 102622417.
  Kaempferol 3-O-glucoside <=> Kaempferol-3-O-rutinoside. Kaempferol 3-O-glucoside + UDP-L-rhamnose <=> Kaempferol-3-O-rutinoside + UDP (R12046, EC 2.4.1.159). Catalysed by flavonol-3-O-glucoside L-rhamnosyltransferase: 102578019.
  Kaempferol-3-O-galactoside <=> Kaempferol 3-O-beta-D-glucosylgalactoside. Kaempferol-3-O-galactoside + UDP-glucose <=> Kaempferol 3-O-beta-D-glucosylgalactoside + UDP (R08128, EC 2.4.1.-). Catalysed by flavonol-3-O-glucoside/galactoside glucosyltransferase: 102622417.
  cis-3,4-Leucopelargonidin <=> Dihydrokaempferol. cis-3,4-Leucopelargonidin + 2-Oxoglutarate + Oxygen <=> Dihydrokaempferol + Succinate + CO2 + H2O (R06540, EC 1.14.20.4). Catalysed by anthocyanidin synthase: ANS.
  cis-3,4-Leucopelargonidin <=> Afzelechin. cis-3,4-Leucopelargonidin + NADPH + H+ <=> Afzelechin + NADP+ + H2O (R06615, EC 1.17.1.3). Catalysed by leucoanthocyanidin reductase: 102621411.
  Pelargonidin <=> Pelargonidin 3-O-glucoside. Pelargonidin + UDP-glucose <=> Pelargonidin 3-O-glucoside + UDP (R06534, EC 2.4.1.115). Catalysed by anthocyanidin 3-O-glucosyltransferase: 102609299.
  Fe-coproporphyrin III <=> Coproporphyrin III. Fe-coproporphyrin III + 2 H+ <=> Coproporphyrin III + Fe2+ (R11329, EC 4.99.1.9). Catalysed by protoporphyrin/coproporphyrin ferrochelatase: 102610167, 102629045.

The pathway described above: Biosynthesis of secondary metabolites - Citrus sinensis (Valencia orange)
KEGG pathway cit01110
